Fatty acid biosynthesis in Anaeromassilibacillus senegalensis
Subsystem of 1673717.0 (lanl/friendlyNets), a genome-scale metabolic model of Anaeromassilibacillus senegalensis. It holds 23 reactions and 9 genes.
The model file names no subsystems; reactions are grouped by the subsystem or pathway that their identifiers have in BiGG, VMH, KEGG or MetaCyc, so a group may be only a fragment of its pathway.

1. (3R)-3-Hydroxybutanoyl-[acyl-carrier-protein] hydro-lyase (rxn05334_c0), EC 2.3.1.85, 2.3.1.86, 4.2.1.58
   (R)-3-Hydroxyoctanoyl-[acyl-carrier protein] <=> (2E)-Octenoyl-[acp] + H2O  (cytosol)
   Genes: WP_050699073.1

2. (3R)-3-Hydroxybutanoyl-[acyl-carrier-protein] hydro-lyase (rxn05329_c0), EC 4.2.1.58
   (R)-3-Hydroxybutanoyl-[acyl-carrier protein] <=> But-2-enoyl-[acyl-carrier protein] + H2O  (cytosol)
   Genes: WP_050699073.1

3. (3R)-3-Hydroxypalmitoyl-[acyl-carrier-protein] hydro-lyase (rxn05335_c0), EC 2.3.1.85, 2.3.1.86, 4.2.1.59
   HMA <=> (2E)-Tetradecenoyl-[acp] + H2O  (cytosol)
   Genes: WP_050699073.1

4. (3R)-3-Hydroxypalmitoyl-[acyl-carrier-protein]:NADP+ oxidoreductase (rxn05336_c0), EC 1.1.1.100, 2.3.1.85, 2.3.1.86
   R-3-hydroxypalmitoyl-acyl-carrierprotein- + NADP <=> 3-oxohexadecanoyl-acp + NADPH  (cytosol)
   Genes: WP_050699077.1

5. (3R)-3-Hydroxydodecanoyl-[acyl-carrier-protein]:NADP+ oxidoreductase (rxn05340_c0), EC 1.1.1.100, 2.3.1.85, 2.3.1.86
   D-3-Hydroxydodecanoyl-[acp] + NADP <=> NADPH + 3-oxododecanoyl-acp  (cytosol)
   Genes: WP_050699077.1

6. (3R)-3-Hydroxydecanoyl-[acyl-carrier-protein]:NADP+ oxidoreductase (rxn05338_c0), EC 1.1.1.100, 2.3.1.85, 2.3.1.86
   (R)-3-Hydroxydecanoyl-[acyl-carrier protein] + NADP <=> 3-oxodecanoyl-acp + NADPH + H+  (cytosol)
   Genes: WP_050699077.1

7. (3R)-3-Hydroxyhexanoyl-[acyl-carrier-protein]:NADP+ oxidoreductase (rxn05337_c0), EC 1.1.1.100, 2.3.1.85, 2.3.1.86
   D-3-Hydroxyhexanoyl-[acp] + NADP <=> NADPH + 3-Oxohexanoyl-[acp]  (cytosol)
   Genes: WP_050699077.1

8. (3R)-3-Hydroxybutanoyl-[acyl-carrier-protein] hydro-lyase (rxn05330_c0), EC 2.3.1.85, 2.3.1.86, 4.2.1.58
   D-3-Hydroxyhexanoyl-[acp] <=> (2E)-Hexenoyl-[acp] + H2O  (cytosol)
   Genes: WP_050699073.1

9. (3R)-3-Hydroxybutanoyl-[acyl-carrier protein]:NADP+ oxidoreductase (rxn05339_c0), EC 1.1.1.100, 2.3.1.85, 2.3.1.86
   NADP + (R)-3-Hydroxybutanoyl-[acyl-carrier protein] <=> NADPH + Acetoacetyl-ACP  (cytosol)
   Genes: WP_050699077.1

10. (3R)-3-Hydroxytetradecanoyl-[acyl-carrier-protein]:NADP+ oxidoreductase (rxn05342_c0), EC 1.1.1.100, 2.3.1.85, 2.3.1.86
   NADP + HMA <=> NADPH + 3-oxotetradecanoyl-acp  (cytosol)
   Genes: WP_050699077.1

11. (3R)-3-Hydroxybutanoyl-[acyl-carrier-protein] hydro-lyase (rxn05331_c0), EC 2.3.1.85, 2.3.1.86, 4.2.1.58
   D-3-Hydroxydodecanoyl-[acp] <=> (2E)-Dodecenoyl-[acp] + H2O  (cytosol)
   Genes: WP_050699073.1

12. Acetyl-CoA:carbon-dioxide ligase (ADP-forming) (rxn00533_c0), EC 6.4.1.2
   ATP + Acetyl-CoA + H2CO3 => ADP + Phosphate + H+ + Malonyl-CoA  (cytosol)
   Genes: WP_195891848.1 or WP_050697883.1 or WP_050699071.1 or WP_050697883.1

13. Malonyl-CoA:[acyl-carrier-protein] S-malonyltransferase (rxn05465_c0), EC 2.3.1.39, 2.3.1.85, 2.3.1.86
   H+ + Malonyl-CoA + ACP <=> CoA + Malonyl-acyl-carrierprotein-  (cytosol)
   Genes: WP_050699078.1 or WP_050698929.1

14. butyryl-[acyl-carrier protein]:malonyl-[acyl-carrier-protein] C-acyltransferase (decarboxylating) (rxn05346_c0), EC 2.3.1.179, 2.3.1.180, 2.3.1.41
   Butyryl-ACP + Malonyl-acyl-carrierprotein- => 3-Oxohexanoyl-[acp] + CO2 + ACP  (cytosol)
   Genes: WP_050699076.1

15. acetyl-CoA:[acyl-carrier-protein] S-acetyltransferase (rxn05349_c0), EC 2.3.1.179, 2.3.1.180, 2.3.1.38
   Acetyl-CoA + ACP <=> CoA + Acetyl-ACP  (cytosol)
   Genes: WP_050698929.1

16. Acyl-[acyl-carrier-protein]:malonyl-[acyl-carrier-protein] C-acyltransferase (decarboxylating) (rxn05347_c0), EC 2.3.1.179, 2.3.1.180, 2.3.1.41
   Acetyl-ACP + Malonyl-acyl-carrierprotein- => CO2 + Acetoacetyl-ACP + ACP  (cytosol)
   Genes: WP_050699076.1

17. hexanoyl-[acyl-carrier protein]:malonyl-[acyl-carrier-protein] C-acyltransferase (decarboxylating) (rxn05350_c0), EC 2.3.1.179, 2.3.1.180, 2.3.1.41
   Hexanoyl-ACP + H+ + Malonyl-acyl-carrierprotein- => 3-oxooctanoyl-acp + CO2 + ACP  (cytosol)
   Genes: WP_050699076.1

18. (3R)-3-Hydroxyoctanoyl-[acyl-carrier-protein]:NADP+ oxidoreductase (rxn05341_c0), EC 1.1.1.100, 2.3.1.85, 2.3.1.86
   NADP + (R)-3-Hydroxyoctanoyl-[acyl-carrier protein] <=> NADPH + H+ + 3-oxooctanoyl-acp  (cytosol)
   Genes: WP_050699077.1

19. FabH (rxn08766_c0), EC 2.3.1.180
   Acetyl-CoA + Malonyl-acyl-carrierprotein- => Acetoacetyl-ACP + CoA + CO2  (cytosol)
   Genes: WP_050699476.1

20. Decanoyl-[acyl-carrier protein]:malonyl-[acyl-carrier-protein] C-acyltransferase (decarboxylating) (rxn05348_c0), EC 2.3.1.179, 2.3.1.180, 2.3.1.41
   Decanoyl-ACP + Malonyl-acyl-carrierprotein- => 3-oxododecanoyl-acp + CO2 + ACP  (cytosol)
   Genes: WP_050699076.1

21. dodecanoyl-[acyl-carrier-protein]:malonyl-[acyl-carrier-protein] C-acyltransferase (decarboxylating) (rxn05345_c0), EC 2.3.1.179, 2.3.1.180, 2.3.1.41
   Dodecanoyl-ACP + Malonyl-acyl-carrierprotein- => 3-oxotetradecanoyl-acp + CO2 + ACP  (cytosol)
   Genes: WP_050699076.1

22. Tetradecanoyl-[acyl-carrier protein]:malonyl-[acyl-carrier-protein] C-acyltransferase (decarboxylating) (rxn05344_c0), EC 2.3.1.179, 2.3.1.180, 2.3.1.41
   Myristoyl-ACP + Malonyl-acyl-carrierprotein- => CO2 + 3-oxohexadecanoyl-acp + ACP  (cytosol)
   Genes: WP_050699076.1

23. Octanoyl-[acyl-carrier protein]:malonyl-[acyl-carrier-protein] C-acyltransferase (decarboxylating) (rxn05343_c0), EC 2.3.1.179, 2.3.1.180, 2.3.1.41
   Octanoyl-ACP + Malonyl-acyl-carrierprotein- => CO2 + 3-oxodecanoyl-acp + ACP  (cytosol)
   Genes: WP_050699076.1

Genes: WP_050699073.1, WP_050699076.1, WP_050699476.1, WP_050699077.1, WP_050699078.1, WP_050698929.1, WP_195891848.1, WP_050697883.1, WP_050699071.1